One subsystem of 33039.0 (lanl/friendlyNets), a genome-scale metabolic model of Mediterraneibacter torques: 6 reactions and 7 genes.
The model file names no subsystems; reactions are grouped by the subsystem or pathway that their identifiers have in BiGG, VMH, KEGG or MetaCyc, so a group may be only a fragment of its pathway.

1. (S)-methylmalonyl-CoA carboxy-lyase (propanoyl-CoA-forming), EC 4.1.1.41, 4.1.1.94, 7.2.4.3
   D-methylmalonyl-CoA + H+ => Propionyl-CoA + CO2  (cytosol)
   Genes: URW89499.1 or URW89878.1

2. propanoyl-CoA:formate C-propanoyltransferase, EC 2.3.1.-, 2.3.1.54
   2-Oxobutyrate + CoA <=> Formate + Propionyl-CoA  (cytosol)
   Genes: URW89045.1

3. glycerone-phosphate phosphate-lyase (methylglyoxal-forming), EC 4.2.3.3
   Glycerone-phosphate => 2-Oxopropanal + Phosphate  (cytosol)
   Genes: URW89458.1

4. aldose reductase (methylglyoxal), EC 1.1.1.-
   NADPH + H+ + 2-Oxopropanal <=> Acetol + NADP  (cytosol)
   Genes: URW89829.1

5. Propane-1,3-diol:NAD+ 1-oxidoreductase, EC 1.1.1.1, 1.1.1.202
   Propanal + NADH + H+ <=> Optal + NAD  (cytosol)
   Genes: URW88367.1 or URW88450.1

6. 2-oxobutanoate:ferredoxin 2-oxidoreductase (CoA-propanoylating), EC 1.2.7.1, 1.2.7.2
   CoA + 2-Oxobutyrate + 2 Oxidizedferredoxin => CO2 + H+ + Propionyl-CoA + 2 Reducedferredoxin  (cytosol)

Genes: URW89499.1, URW89878.1, URW89045.1, URW89458.1, URW89829.1, URW88367.1, URW88450.1

Subsystem: Propanoate metabolism